Porphyrin and chlorophyll metabolism in an organism or community that the file does not name
Subsystem of gapfilled_cpd02229_c0 (C-CoMP-STC/GEM-mit1002), a genome-scale metabolic model of an organism or community that the file does not name. It holds 19 reactions and 18 genes.
The model file names no subsystems; reactions are grouped by the subsystem or pathway that their identifiers have in BiGG, VMH, KEGG or MetaCyc, so a group may be only a fragment of its pathway.

reaction | equation | compartment | EC | gene rule | PMID
rxn03384_c0: Uroporphyrinogen I carboxy-lyase | 4 H+ + UroporphyrinogenI => 4 CO2 + CoproporphyrinogenI | cytosol | 4.1.1.37 | 3675 | -
rxn03535_c0: ATP:cob(I)yrinic acid-a,c-diamide Cobeta-adenosyltransferase | ATP + H+ + Cob(I)yrinate diamide => Triphosphate + Adenosyl cobyrinate diamide | cytosol | 2.5.1.17 | 1579 | -
rxn00029_c0: 5-aminolevulinate hydro-lyase (adding 5-aminolevulinate and cyclizing; porphobilinogen-forming) | 2 5-Aminolevulinate => 2 H2O + H+ + Porphobilinogen | cytosol | 4.2.1.24 | 496 | -
rxn00060_c0: porphobilinogen:(4-[2-carboxyethyl]-3-[carboxymethyl]pyrrol-2-yl)methyltransferase (hydrolysing) | H2O + 4 Porphobilinogen => 4 NH3 + Hydroxymethylbilane | cytosol | 2.5.1.61, 4.3.1.8 | 96 | -
rxn02264_c0: Hydroxymethylbilane hydro-lyase(cyclizing) | Hydroxymethylbilane <=> H2O + UroporphyrinogenIII | cytosol | 4.2.1.75 | 95 | -
rxn02288_c0: Uroporphyrinogen-III carboxy-lyase | 4 H+ + UroporphyrinogenIII => 4 CO2 + CoproporphyrinogenIII | cytosol | 4.1.1.37 | 3675 | -
rxn04704_c0: coproporphyrinogen-III:S-adenosyl-L-methionine oxidoreductase(decarboxylating) | 2 S-Adenosyl-L-methionine + CoproporphyrinogenIII => 2 CO2 + 2 L-Methionine + ProtoporphyrinogenIX + 2 5'-Deoxyadenosine | cytosol | 1.3.98.3, 1.3.99.22 | 2239 | -
rxn02303_c0: Coproporphyrinogen:oxygen oxidoreductase(decarboxylating) | O2 + 2 H+ + CoproporphyrinogenIII => 2 H2O + 2 CO2 + ProtoporphyrinogenIX | cytosol | 1.3.3.3 | 25 | -
rxn02774_c0: S-Adenosyl-L-methionine:uroporphyrin-III C-methyltransferase | NAD + Precorrin 2 <=> NADH + 2 H+ + Sirohydrochlorin | cytosol | 1.3.1.76 | 645 or 682 | -
rxn02056_c0: S-Adenosyl-L-methionine:uroporphyrin-III C-methyltransferase | 2 H+ + Siroheme <=> Sirohydrochlorin + Fe2+ | cytosol | 4.99.1.4 | 645 or 682 | -
rxn00056_c0: Fe(II):oxygen oxidoreductase | O2 + 4 H+ + 4 Fe2+ => 2 H2O + 4 fe3 | cytosol | 1.16.3.1 | 2046 or 2048 or 2047 | -
rxn00224_c0: protoheme ferro-lyase (protoporphyrin-forming) | Protoporphyrin + Fe2+ <=> Heme + 2 H+ | cytosol | 4.99.1.1 | 3662 | -
rxn05120_c0: protoheme IX farnesyltransferase | H2O + Heme + Farnesyldiphosphate => PPi + H+ + hemeO | cytosol | 2.5.1.- | 3906 or 3804 | -
rxn01629_c0: (S)-4-Amino-5-oxopentanoate 4,5-aminomutase | 5-Aminolevulinate <=> L-Glutamate1-semialdehyde | cytosol | 5.4.3.8 | 405 | -
rxn06591_c0: L-glutamate-semialdehyde: NADP+ oxidoreductase(L-glutamyl-tRNA(Glu)-forming) | NADPH + H+ + L-Glutamyl-tRNA-Glu <=> NADP + L-Glutamate1-semialdehyde + tRNA-Glu | cytosol | 1.2.1.70 | 1451 | -
rxn06937_c0: L-Glutamate:tRNA(Glu) ligase (AMP-forming) | ATP + L-Glutamate + tRNA-Glu => PPi + AMP + H+ + L-Glutamyl-tRNA-Glu | cytosol | 6.1.1.17, 6.1.1.24 | 1354 | -
rxn05029_c0: ATP:cobinamide Cobeta-adenosyltransferase | ATP + H+ + Cobinamide => Triphosphate + Adenosyl cobinamide | cytosol | 2.5.1.17 | 1579 | -
rxn01084_c0: ATP:cob(I)alamin Co-beta-adenosyltransferase | ATP + Cbl => Calomide + Triphosphate | cytosol | 2.5.1.17 | 1579 | -
rxn15939_c0: 7(1)-hydroxychlorophyll-a:NAD+ oxidoreductase | NAD + 7(1)-Hydroxychlorophyll a => NADH + H+ + Chlorophyll b | cytosol | 1.1.1.294 | - | -

Genes: 3675, 96, 95, 1579, 1354, 3906, 3804, 496, 645, 682, 405, 2239, 25, 2046, 2048, 2047, 1451, 3662